Pentose and glucuronate interconversions in Staphylococcus hominis SK119
Subsystem of AGORA2 Staphylococcus hominis SK119, a genome-scale metabolic model of Staphylococcus hominis SK119, version 2.01. It holds 11 reactions and 18 genes.

reaction | equation | compartment | EC | gene rule | PMID
ABNTHL: D-Arabinonate hydro-lyase | D-Arabinonate ⇌ 2-Dehydro-3-deoxy-D-xylonate + H2O | cytosol | - | EGX58_RS05395 [WP_002449505.1] | -
ABTOXy: L-arabinitol:NADP oxidoreductase | L-arabinitol + NADP+ ⇌ L-arabinose + H+ + NADPH | cytosol | 1.1.1.21 | STAHO0001_RS08730 or STAHO0001_RS08205 | -
ARAI: L-arabinose isomerase | L-arabinose ⇌ L-Ribulose | cytosol | 5.3.1.4 | WP_002448716.1 or WP_002449291.1 or STAHO0001_RS07840 | -
DDGLK: 2-dehydro-3-deoxygluconokinase | 2-Dehydro-3-deoxy-D-gluconate + ATP → 2-Dehydro-3-deoxy-D-gluconate 6-phosphate + ADP + H+ | cytosol | 2.7.1.178, 2.7.1.45 | STAHO0001_RS03835 | -
DRIBI: D ribose aldose ketose isomerase | D-ribose ⇌ D-ribulose | cytosol | - | WP_002449778.1 or STAHO0001_RS09035 | -
GDPGALP: GDP-L-galactose phosphorylase | phosphate + GDP-L-galactose ⇌ D-galactopyranose 1-phosphate + GDP + H+ | cytosol | - | EGX58_RS10640 [WP_002449841.1] | -
GLACOR: L-Galactono-1,4-lactone:oxygen 3-oxidoreductase | L-Galactono-1,4-lactone + O2 ⇌ L-ascorbate + Hydrogen peroxide + H+ | cytosol | - | WP_002449672.1 | -
GLHAH: D-Galactono-1,4-lactone hydroxyacylhydrolase | gamma-D-Galactonolactone + H2O ⇌ D-Galactonate + H+ | cytosol | - | WP_002449969.1 | -
GLRNTPT: ATP:D-galacturonate 1-phosphotransferase | ATP + D-Galacturonate ⇌ ADP + D-Galacturonate 1-phosphate | cytosol | - | udk [WP_002448951.1] | -
RB5PE: L-ribulose-5-phosphate 3-epimerase | L-Ribulose 5-phosphate ⇌ L-Xylulose 5-phosphate | cytosol | 5.1.3.22, 5.-.-.- | 629742.3.895_38.peg | -
XYLI1: xylose isomerase | aldehydo-D-xylose ⇌ D-xylulose | cytosol | 5.3.1.5 | STAHO0001_RS00990 or WP_002448167.1 or STAHO0001_RS08355 or WP_002449611.1 | -